JX_bin_23_pep (JianfengLiu1/Biohydrogen_GEMs_iMeta): Transport
Organism: an organism or community that the file does not name
68 reactions and 52 genes.
The model file names no subsystems; reactions are grouped by the subsystem or pathway that their identifiers have in BiGG, VMH, KEGG or MetaCyc, so a group may be only a fragment of its pathway.

1. N acetyl D mannosamine proton symport (ACMANAt2)
   N-Acetyl-D-mannosamine [extracellular space] + H+ [extracellular space] → N-Acetyl-D-mannosamine [cytosol] + H+ [cytosol]

2. L-alanine transport via ABC system (ALAabc)
   L-Alanine [extracellular space] + ATP [cytosol] + H2O [cytosol] → ADP [cytosol] + L-Alanine [cytosol] + H+ [cytosol] + Phosphate [cytosol]
   Genes: JX_bin_23_GM001282 or JX_bin_23_GM001283 or (JX_bin_23_GM001347 and JX_bin_23_GM001348 and JX_bin_23_GM001349 and JX_bin_23_GM001350 and JX_bin_23_GM001351)

3. L-aspartate transport via ABC system (ASPabc), EC 3.6.3.21
   L-Aspartate [extracellular space] + ATP [cytosol] + H2O [cytosol] → ADP [cytosol] + L-Aspartate [cytosol] + H+ [cytosol] + Phosphate [cytosol]
   Genes: JX_bin_23_GM001282 or JX_bin_23_GM001283 or (JX_bin_23_GM000055 and JX_bin_23_GM001283)

4. Calcium efflux  via ABC system (CA2abc1), EC 3.6.3.8
   ATP [cytosol] + Calcium [cytosol] + H2O [cytosol] → ADP [cytosol] + Calcium [extracellular space] + H+ [cytosol] + Phosphate [cytosol]
   Genes: JX_bin_23_GM000718

5. Cadmium transport out via ABC system (CD2abc1), EC 3.6.3.3, 3.6.3.46
   ATP [cytosol] + Cadmium [cytosol] + H2O [cytosol] → ADP [cytosol] + Cadmium [extracellular space] + H+ [cytosol] + Phosphate [cytosol]
   Genes: JX_bin_23_GM000198 or JX_bin_23_GM000587

6. L-cysteine transport via ABC system (CYSabc), EC 3.6.3.21
   ATP [cytosol] + L-Cysteine [extracellular space] + H2O [cytosol] → ADP [cytosol] + L-Cysteine [cytosol] + H+ [cytosol] + Phosphate [cytosol]
   Genes: JX_bin_23_GM001282 or JX_bin_23_GM001283

7. Dipeptide transport via ABC system  ala asp (DIPEPabc1)
   Ala L asp L [extracellular space] + ATP [cytosol] + H2O [cytosol] → ADP [cytosol] + Ala L asp L [cytosol] + H+ [cytosol] + Phosphate [cytosol]
   Genes: JX_bin_23_GM000464 and JX_bin_23_GM000465 and JX_bin_23_GM000466 and JX_bin_23_GM000468

8. Dipeptide transport via ABC system  gly glu (DIPEPabc10)
   ATP [cytosol] + Gly glu L [extracellular space] + H2O [cytosol] → ADP [cytosol] + Gly glu L [cytosol] + H+ [cytosol] + Phosphate [cytosol]
   Genes: JX_bin_23_GM000464 and JX_bin_23_GM000465 and JX_bin_23_GM000466 and JX_bin_23_GM000468

9. Dipeptide transport via ABC system  met ala (DIPEPabc12)
   ATP [cytosol] + H2O [cytosol] + Met L ala L C8H16N2O3S [extracellular space] → ADP [cytosol] + H+ [cytosol] + Met L ala L C8H16N2O3S [cytosol] + Phosphate [cytosol]
   Genes: JX_bin_23_GM000464 and JX_bin_23_GM000465 and JX_bin_23_GM000466 and JX_bin_23_GM000468

10. Dipeptide transport via ABC system  gly asp (DIPEPabc13)
   ATP [cytosol] + Gly asp L [extracellular space] + H2O [cytosol] → ADP [cytosol] + Gly asp L [cytosol] + H+ [cytosol] + Phosphate [cytosol]
   Genes: JX_bin_23_GM000464 and JX_bin_23_GM000465 and JX_bin_23_GM000466 and JX_bin_23_GM000468

11. Dipeptide transport via ABC system  gly pro L (DIPEPabc14)
   ATP [cytosol] + Gly pro L C7H12N2O3 [extracellular space] + H2O [cytosol] → ADP [cytosol] + Gly pro L C7H12N2O3 [cytosol] + H+ [cytosol] + Phosphate [cytosol]
   Genes: JX_bin_23_GM000464 and JX_bin_23_GM000465 and JX_bin_23_GM000466 and JX_bin_23_GM000468

12. Dipeptide transport via ABC system  cgly (DIPEPabc15)
   ATP [cytosol] + Cys Gly [extracellular space] + H2O [cytosol] → ADP [cytosol] + Cys Gly [cytosol] + H+ [cytosol] + Phosphate [cytosol]
   Genes: JX_bin_23_GM000464 and JX_bin_23_GM000465 and JX_bin_23_GM000466 and JX_bin_23_GM000468

13. Dipeptide transport via ABC system  ala glu (DIPEPabc3)
   Ala L glu L [extracellular space] + ATP [cytosol] + H2O [cytosol] → ADP [cytosol] + Ala L glu L [cytosol] + H+ [cytosol] + Phosphate [cytosol]
   Genes: JX_bin_23_GM000464 and JX_bin_23_GM000465 and JX_bin_23_GM000466 and JX_bin_23_GM000468

14. Dipeptide transport via ABC system  gly asn (DIPEPabc8)
   ATP [cytosol] + Gly asn L [extracellular space] + H2O [cytosol] → ADP [cytosol] + Gly asn L [cytosol] + H+ [cytosol] + Phosphate [cytosol]
   Genes: JX_bin_23_GM000464 and JX_bin_23_GM000465 and JX_bin_23_GM000466 and JX_bin_23_GM000468

15. Iron (II) transport via ABC system (FE2abc)
   ATP [cytosol] + Fe2+ [extracellular space] + H2O [cytosol] → ADP [cytosol] + Fe2+ [cytosol] + H+ [cytosol] + Phosphate [cytosol]
   Genes: JX_bin_23_GM000090 or (JX_bin_23_GM000090 and JX_bin_23_GM000091)

16. Iron (III) transport via ABC system (FE3abc), EC 3.6.3.30
   ATP [cytosol] + Iron (Fe3+) [extracellular space] + H2O [cytosol] → ADP [cytosol] + Iron (Fe3+) [cytosol] + H+ [cytosol] + Phosphate [cytosol]
   Genes: JX_bin_23_GM000201

17. Folate transport via proton simport (FOLt)
   Folate [extracellular space] + H+ [extracellular space] → Folate [cytosol] + H+ [cytosol]

18. Galactomannan transport via ABC system (GALMAN4abc)
   ATP [cytosol] + Galactomannan(n=4 repeat units mannose, alpha-1,4 man) [extracellular space] + H2O [cytosol] → ADP [cytosol] + Galactomannan(n=4 repeat units mannose, alpha-1,4 man) [cytosol] + H+ [cytosol] + Phosphate [cytosol]
   Genes: JX_bin_23_GM000124 and JX_bin_23_GM000466

19. Galactomannan transport via ABC system (GALMAN6abc)
   ATP [cytosol] + Galactomannan(n=6 repeat units mannose, alpha-1,4 man) [extracellular space] + H2O [cytosol] → ADP [cytosol] + Galactomannan(n=6 repeat units mannose, alpha-1,4 man) [cytosol] + H+ [cytosol] + Phosphate [cytosol]
   Genes: JX_bin_23_GM000124 and JX_bin_23_GM000466

20. D-galactose transport via ABC system (GALabc), EC 3.6.3.17
   ATP [cytosol] + D-Galactose [extracellular space] + H2O [cytosol] → ADP [cytosol] + D-Galactose [cytosol] + H+ [cytosol] + Phosphate [cytosol]
   Genes: JX_bin_23_GM000168

21. D-glucosamine transport via PEP:Pyr PTS (GAMpts)
   D-Glucosamine [extracellular space] + Phosphoenolpyruvate [cytosol] → D-Glucosamine 6-phosphate [cytosol] + Pyruvate [cytosol]

22. Glucomannan transport via ABC system (GLCMAN4abc)
   ATP [cytosol] + Glucomannan (n=4 repeat units, glc beta-1,4 man) [extracellular space] + H2O [cytosol] → ADP [cytosol] + Glucomannan (n=4 repeat units, glc beta-1,4 man) [cytosol] + H+ [cytosol] + Phosphate [cytosol]
   Genes: JX_bin_23_GM000124 and JX_bin_23_GM000466

23. Glucomannan transport via ABC system (GLCMAN6abc)
   ATP [cytosol] + Glucomannan (n=6 repeat units, glc beta-1,4 man) [extracellular space] + H2O [cytosol] → ADP [cytosol] + Glucomannan (n=6 repeat units, glc beta-1,4 man) [cytosol] + H+ [cytosol] + Phosphate [cytosol]
   Genes: JX_bin_23_GM000124 and JX_bin_23_GM000466

24. D-glucose transport via ABC system (GLCabc), EC 3.6.3.17
   ATP [cytosol] + D-Glucose [extracellular space] + H2O [cytosol] → ADP [cytosol] + D-Glucose [cytosol] + H+ [cytosol] + Phosphate [cytosol]
   Genes: JX_bin_23_GM000167 or JX_bin_23_GM000168

25. L-glutamine transport via ABC system (GLNabc), EC 3.6.3.21
   ATP [cytosol] + L-Glutamine [extracellular space] + H2O [cytosol] → ADP [cytosol] + L-Glutamine [cytosol] + H+ [cytosol] + Phosphate [cytosol]
   Genes: JX_bin_23_GM001282 or JX_bin_23_GM001283

26. Glucan transport via ATP transporter (GLUCAN2abc)
   ATP [cytosol] + Beta-1,3/1,4-glucan (Barley, n=6, Glc beta1->3,4 Glc) [extracellular space] + H2O [cytosol] → ADP [cytosol] + Beta-1,3/1,4-glucan (Barley, n=6, Glc beta1->3,4 Glc) [cytosol] + H+ [cytosol] + Phosphate [cytosol]

27. Glucan transport via ATP transporter (GLUCANabc)
   ATP [cytosol] + Beta-1,3/1,4-glucan (Barley, n=4, Glc beta1->3,4 Glc) [extracellular space] + H2O [cytosol] → ADP [cytosol] + Beta-1,3/1,4-glucan (Barley, n=4, Glc beta1->3,4 Glc) [cytosol] + H+ [cytosol] + Phosphate [cytosol]

28. L-glutamate transport via ABC system (GLUabc), EC 3.6.3.21
   ATP [cytosol] + L-Glutamate [extracellular space] + H2O [cytosol] → ADP [cytosol] + L-Glutamate [cytosol] + H+ [cytosol] + Phosphate [cytosol]
   Genes: JX_bin_23_GM000514 or JX_bin_23_GM001282 or JX_bin_23_GM001283 or (JX_bin_23_GM000055 and JX_bin_23_GM001283)

29. Glycine betaine transport via ABC system (GLYBabc)
   ATP [cytosol] + Glycine betaine [extracellular space] + H2O [cytosol] → ADP [cytosol] + Glycine betaine [cytosol] + H+ [cytosol] + Phosphate [cytosol]
   Genes: JX_bin_23_GM001025 or (JX_bin_23_GM000889 and JX_bin_23_GM000890)

30. Sn-Glycerol 3-phosphate transport via ABC system (GLYC3Pabc), EC 3.6.3.20
   ATP [cytosol] + Glycerol 3-phosphate [extracellular space] + H2O [cytosol] → ADP [cytosol] + Glycerol 3-phosphate [cytosol] + H+ [cytosol] + Phosphate [cytosol]
   Genes: JX_bin_23_GM000167

31. H2s transport (diffusion) (H2St1)
   Hydrogen sulfide [cytosol] ⇌ Hydrogen sulfide [extracellular space]
   Genes: none (spontaneous)

32. Heme transport via ABC system (HEMEti), EC 3.6.3.41
   ATP [cytosol] + H2O [cytosol] + Protoheme [extracellular space] → ADP [cytosol] + H+ [cytosol] + Protoheme [cytosol] + Phosphate [cytosol]
   Genes: JX_bin_23_GM000091

33. L-histidine transport via ABC system (HISabc), EC 3.6.3.21
   ATP [cytosol] + H2O [cytosol] + L-Histidine [extracellular space] → ADP [cytosol] + H+ [cytosol] + L-Histidine [cytosol] + Phosphate [cytosol]
   Genes: JX_bin_23_GM001282 or JX_bin_23_GM001283

34. L-isoleucine transport via ABC system (ILEabc)
   ATP [cytosol] + H2O [cytosol] + L-Isoleucine [extracellular space] → ADP [cytosol] + H+ [cytosol] + L-Isoleucine [cytosol] + Phosphate [cytosol]
   Genes: JX_bin_23_GM001282 or JX_bin_23_GM001283 or (JX_bin_23_GM001347 and JX_bin_23_GM001348 and JX_bin_23_GM001349 and JX_bin_23_GM001350 and JX_bin_23_GM001351)

35. L-leucine transport via ABC system (LEUabc)
   ATP [cytosol] + H2O [cytosol] + L-Leucine [extracellular space] → ADP [cytosol] + H+ [cytosol] + L-Leucine [cytosol] + Phosphate [cytosol]
   Genes: JX_bin_23_GM001282 or JX_bin_23_GM001283 or (JX_bin_23_GM001347 and JX_bin_23_GM001348 and JX_bin_23_GM001349 and JX_bin_23_GM001350 and JX_bin_23_GM001351)

36. L-leucine transport in via sodium symport (LEUt4rpp)
   L-Leucine [periplasm] + Sodium [periplasm] ⇌ L-Leucine [cytosol] + Sodium [cytosol]

37. Laminoribiose transport via ABC-transporter (LMN2abc)
   ATP [cytosol] + H2O [cytosol] + Laminaribiose [extracellular space] → ADP [cytosol] + H+ [cytosol] + Laminaribiose [cytosol] + Phosphate [cytosol]
   Genes: JX_bin_23_GM000168

38. Maltohexaose transport via ABC system (MALTHXabc)
   ATP [cytosol] + H2O [cytosol] + Maltohexaose [extracellular space] → ADP [cytosol] + H+ [cytosol] + Maltohexaose [cytosol] + Phosphate [cytosol]
   Genes: JX_bin_23_GM000118

39. Maltotriose transport via ABC system (MALTTRabc), EC 3.6.3
   ATP [cytosol] + H2O [cytosol] + Maltotriose [extracellular space] → ADP [cytosol] + H+ [cytosol] + Maltotriose [cytosol] + Phosphate [cytosol]
   Genes: JX_bin_23_GM000118 or JX_bin_23_GM000168

40. Maltose transport via ABC system (MALTabc), EC 3.6.3.19
   ATP [cytosol] + H2O [cytosol] + Maltose [extracellular space] → ADP [cytosol] + H+ [cytosol] + Maltose [cytosol] + Phosphate [cytosol]
   Genes: JX_bin_23_GM000057 or JX_bin_23_GM000118 or JX_bin_23_GM000167 or JX_bin_23_GM000168

41. D-methionine transport via ABC system (METDabc)
   ATP [cytosol] + H2O [cytosol] + D-Methionine [extracellular space] → ADP [cytosol] + H+ [cytosol] + D-Methionine [cytosol] + Phosphate [cytosol]
   Genes: JX_bin_23_GM000394 or JX_bin_23_GM000514 or (JX_bin_23_GM000394 and JX_bin_23_GM000395)

42. L-methionine transport via ABC system (METabc)
   ATP [cytosol] + H2O [cytosol] + L-Methionine [extracellular space] → ADP [cytosol] + H+ [cytosol] + L-Methionine [cytosol] + Phosphate [cytosol]
   Genes: JX_bin_23_GM000394 or JX_bin_23_GM000395 or JX_bin_23_GM000514 or JX_bin_23_GM001282 or JX_bin_23_GM001283 or (JX_bin_23_GM000394 and JX_bin_23_GM000395)

43. Magnesium transport in/out via permease (no H+) (MGt5)
   Magnesium [cytosol] ⇌ Magnesium [extracellular space]
   Genes: JX_bin_23_GM000521 or JX_bin_23_GM000936 or JX_bin_23_GM001089

44. NADH: quinone oxidoreductas, NQR-type (NADHNQR)
   4 H+ [cytosol] + Sodium [cytosol] + Nicotinamide adenine dinucleotide - reduced [cytosol] + Ubiquinone-8 [cytosol] → 3 H+ [periplasm] + Sodium [periplasm] + Nicotinamide adenine dinucleotide [cytosol] + Ubiquinol-8 [cytosol]
   Genes: JX_bin_23_GM001201

45. L-proline transport via ABC system (PROabc)
   ATP [cytosol] + H2O [cytosol] + L-Proline [extracellular space] → ADP [cytosol] + H+ [cytosol] + Phosphate [cytosol] + L-Proline [cytosol]
   Genes: JX_bin_23_GM001025 or JX_bin_23_GM001282 or JX_bin_23_GM001283 or (JX_bin_23_GM000889 and JX_bin_23_GM000890)

46. Riboflavin transport in via proton symport (RIBFLVt2)
   H+ [extracellular space] + Riboflavin C17H20N4O6 [extracellular space] → H+ [cytosol] + Riboflavin C17H20N4O6 [cytosol]

47. Siderophore Mediated Iron Acquisition: Staphyloferrin B transport via ABC (SMIA2abc)
   ATP [cytosol] + H2O [cytosol] + Iron bound extracellular staphyloferrin A [extracellular space] → ADP [cytosol] + Fe2+ [cytosol] + H+ [cytosol] + Phosphate [cytosol] + Staphyloferrin A [cytosol]
   Genes: JX_bin_23_GM000090 and JX_bin_23_GM000091

48. Siderophore Mediated Iron Acquisition: Staphyloferrin A export (SMIA1Eabc)
   ATP [cytosol] + H2O [cytosol] + Staphyloferrin A [cytosol] → ADP [cytosol] + H+ [cytosol] + Phosphate [cytosol] + Staphyloferrin A [extracellular space]
   Genes: JX_bin_23_GM000090

49. Taurine transport via ABC system (TAURabc), EC 3.6.3.36
   ATP [cytosol] + H2O [cytosol] + Taurine [extracellular space] → ADP [cytosol] + H+ [cytosol] + Phosphate [cytosol] + Taurine [cytosol]
   Genes: JX_bin_23_GM000492 or (JX_bin_23_GM000391 and JX_bin_23_GM000392 and JX_bin_23_GM000393)

50. Uracil transport in via proton symport (URAt2)
   H+ [extracellular space] + Uracil [extracellular space] → H+ [cytosol] + Uracil [cytosol]
   Genes: JX_bin_23_GM000716

51. L-valine transport via ABC system (VALabc)
   ATP [cytosol] + H2O [cytosol] + L-Valine [extracellular space] → ADP [cytosol] + H+ [cytosol] + Phosphate [cytosol] + L-Valine [cytosol]
   Genes: JX_bin_23_GM001282 or JX_bin_23_GM001283 or (JX_bin_23_GM001347 and JX_bin_23_GM001348 and JX_bin_23_GM001349 and JX_bin_23_GM001350 and JX_bin_23_GM001351)

52. Xylotriose ABC transport (XYL3abc)
   ATP [cytosol] + H2O [cytosol] + Xylotriose [extracellular space] → ADP [cytosol] + H+ [cytosol] + Phosphate [cytosol] + Xylotriose [cytosol]

53. Xylobiose ABC transport (XYLBabc)
   ATP [cytosol] + H2O [cytosol] + Xylobiose [extracellular space] → ADP [cytosol] + H+ [cytosol] + Phosphate [cytosol] + Xylobiose [cytosol]

54. D-xylose transport via ABC system (XYLabc)
   ATP [cytosol] + H2O [cytosol] + D-Xylose [extracellular space] → ADP [cytosol] + H+ [cytosol] + Phosphate [cytosol] + D-Xylose [cytosol]
   Genes: JX_bin_23_GM000124 or JX_bin_23_GM000503

55. D-xylose transport in via proton symport (XYLt2)
   H+ [extracellular space] + D-Xylose [extracellular space] → H+ [cytosol] + D-Xylose [cytosol]
   Genes: JX_bin_23_GM000167

56. Zinc transport via ABC system (ZNabc), EC 3.6.3.5
   ATP [cytosol] + H2O [cytosol] + Zinc [extracellular space] → ADP [cytosol] + H+ [cytosol] + Phosphate [cytosol] + Zinc [cytosol]
   Genes: JX_bin_23_GM000198 or JX_bin_23_GM000280

57. Acetoin transport via ABC system (ACTNabc)
   R Acetoin [extracellular space] + ATP [cytosol] + H2O [cytosol] → R Acetoin [cytosol] + ADP [cytosol] + H+ [cytosol] + Phosphate [cytosol]
   Genes: JX_bin_23_GM000448 or (JX_bin_23_GM000261 and JX_bin_23_GM000863 and JX_bin_23_GM001053)

58. Acetoin efflux  via ABC system (ACTNabc1)
   R Acetoin [cytosol] + ATP [cytosol] + H2O [cytosol] → R Acetoin [extracellular space] + ADP [cytosol] + H+ [cytosol] + Phosphate [cytosol]
   Genes: JX_bin_23_GM000261 and JX_bin_23_GM000863 and JX_bin_23_GM001053

59. Cobalt (Co+2) transport via diffusion (extracellular to cytoplasm) (COBALTt5)
   Co2+ [cytosol] ⇌ Co2+ [extracellular space]
   Genes: JX_bin_23_GM000521

60. Cobalt transport via ABC system (COabc)
   ATP [cytosol] + Co2+ [extracellular space] + H2O [cytosol] → ADP [cytosol] + Co2+ [cytosol] + H+ [cytosol] + Phosphate [cytosol]
   Genes: JX_bin_23_GM000526 or JX_bin_23_GM001102

61. Copper transport via ABC system (Cuabc), EC 3.6.3.4
   ATP [cytosol] + Copper [extracellular space] + H2O [cytosol] → ADP [cytosol] + Copper [cytosol] + H+ [cytosol] + Phosphate [cytosol]
   Genes: JX_bin_23_GM000324

62. Copper export via ATPase (Cut1), EC 3.6.3.4
   ATP [cytosol] + Copper [cytosol] + H2O [cytosol] → ADP [cytosol] + Copper [extracellular space] + H+ [cytosol] + Phosphate [cytosol]
   Genes: JX_bin_23_GM000587

63. Manganese transport via ABC system (MNabc), EC 3.6.3.35
   ATP [cytosol] + H2O [cytosol] + Manganese [extracellular space] → ADP [cytosol] + H+ [cytosol] + Manganese [cytosol] + Phosphate [cytosol]
   Genes: JX_bin_23_GM000281 or JX_bin_23_GM000922

64. Mn2t
   2 H+ [extracellular space] + Manganese [cytosol] → 2 H+ [cytosol] + Manganese [extracellular space]

65. D-ribose transport via ABC system (RIBabc), EC 3.6.3.17
   ATP [cytosol] + H2O [cytosol] + D-Ribose [extracellular space] → ADP [cytosol] + H+ [cytosol] + Phosphate [cytosol] + D-Ribose [cytosol]
   Genes: JX_bin_23_GM000167 or JX_bin_23_GM000265 or (JX_bin_23_GM000140 and JX_bin_23_GM000265) or (JX_bin_23_GM000140 and JX_bin_23_GM000503) or (JX_bin_23_GM000139 and JX_bin_23_GM000140 and JX_bin_23_GM000503)

66. D ribose transport out via ABC system (RIBabc1)
   ATP [cytosol] + H2O [cytosol] + D-Ribose [cytosol] → ADP [cytosol] + H+ [cytosol] + Phosphate [cytosol] + D-Ribose [extracellular space]
   Genes: JX_bin_23_GM000139 and JX_bin_23_GM000140 and JX_bin_23_GM000503

Boundary reactions, extracellular space, both ways: Coenzyme A; Chloride.

Genes: JX_bin_23_GM000448, JX_bin_23_GM000261, JX_bin_23_GM000863, JX_bin_23_GM001053, JX_bin_23_GM001282, JX_bin_23_GM001283, JX_bin_23_GM001347, JX_bin_23_GM001348, JX_bin_23_GM001349, JX_bin_23_GM001350, JX_bin_23_GM001351, JX_bin_23_GM000055, JX_bin_23_GM000718, JX_bin_23_GM000198, JX_bin_23_GM000587, JX_bin_23_GM000521, JX_bin_23_GM000526, JX_bin_23_GM001102, JX_bin_23_GM000324, JX_bin_23_GM000464, JX_bin_23_GM000465, JX_bin_23_GM000466, JX_bin_23_GM000468, JX_bin_23_GM000090, JX_bin_23_GM000091, JX_bin_23_GM000201, JX_bin_23_GM000124, JX_bin_23_GM000168, JX_bin_23_GM000167, JX_bin_23_GM000514, JX_bin_23_GM001025, JX_bin_23_GM000889, JX_bin_23_GM000890, JX_bin_23_GM000118, JX_bin_23_GM000057, JX_bin_23_GM000394, JX_bin_23_GM000395, JX_bin_23_GM000936, JX_bin_23_GM001089, JX_bin_23_GM000281, JX_bin_23_GM000922, JX_bin_23_GM001201, JX_bin_23_GM000265, JX_bin_23_GM000140, JX_bin_23_GM000503, JX_bin_23_GM000139, JX_bin_23_GM000492, JX_bin_23_GM000391, JX_bin_23_GM000392, JX_bin_23_GM000393, JX_bin_23_GM000716, JX_bin_23_GM000280